One subsystem of AGORA2 Streptococcus mutans SF14, a genome-scale metabolic model of Streptococcus mutans SF14, version 2.01: 3 reactions and 2 genes.

1. CMP-N-acetylneuraminate:alpha-N-acetylneuraminyl-2,3-beta-D-galactoside alpha-2,8-N-acetylneuraminyltransferase
   CMP-N-acetyl-beta-neuraminate(2-) + alpha-N-acetylneuraminosyl-(2->3)-beta-D-galactosyl-(1->4)-beta-D-glucosylceramide(1-) <-> CMP + GD3 + H+  (cytosol)
   Genes: SMU81_RS00740

2. CMP-N-acetylneuraminate:alpha-N-acetylneuraminyl-2,3-beta-D-galactoside alpha-2,8-N-acetylneuraminyltransferase
   alpha-N-Acetylneuraminyl-2,3-beta-D-galactosyl-R + CMP-N-acetyl-beta-neuraminate(2-) <-> alpha-N-Acetylneuraminyl-2,8-alpha-N-acetylneuraminyl-2,3-beta-D- galactosyl-R + CMP + H+  (cytosol)
   Genes: SMU81_RS00740

3. D-Fuconate hydro-lyase
   D-Fuconate <-> 2-Dehydro-3-deoxy-D-fuconate + H2O  (cytosol)
   Genes: WP_002295576.1

Genes: SMU81_RS00740, WP_002295576.1

Subsystem: N-glycan degradation